Polyketide sugar unit biosynthesis in an organism or community that the file does not name
Subsystem of Automatically generated from KEGG database (eljungqvist/eciGEL), a genome-scale metabolic model of an organism or community that the file does not name. It holds 12 reactions and 6 genes.

1. dTDP-3-amino-3,6-dideoxy-alpha-D-glucopyranose:2-oxoglutarate aminotransferase (R06423), EC 2.6.1.89
   2-Oxoglutarate + dTDP-3-amino-3,6-dideoxy-D-glucose -> L-Glutamate + 3,6-Dideoxy-3-oxo-dTDP-D-glucose  (cytosol)
   Genes: IB49_08005
   Note: Included by getKEGGModelForOrganism (using HMMs)

2. dTDP-3-amino-3,4,6-trideoxy-D-glucose:2-oxoglutarate aminotransferase (R06426), EC 2.6.1.106
   2-Oxoglutarate + dTDP-3-amino-3,4,6-trideoxy-D-glucose -> L-Glutamate + dTDP-3-oxo-4,6-dideoxy-D-glucose  (cytosol)
   Genes: IB49_08005
   Note: Included by getKEGGModelForOrganism (using HMMs)

3. dTDP-D-glucuronate:NAD+ oxidoreductase (decarboxylating) (R11472), EC 1.1.1.-
   NAD+ + dTDP-D-glucuronate -> NADH + CO2 + H+ + dTDP-4-oxo-alpha-D-xylose  (cytosol)
   Genes: IB49_05285
   Note: Included by getKEGGModelForOrganism (using HMMs)

4. dTDP-4-oxo-2-deoxy-beta-L-xylose:NADP+ oxidoreductase (R11474), EC 1.1.1.-
   NADP+ + dTDP-4-oxo-2-deoxy-beta-L-xylose -> NADPH + H+ + dTDP-4-oxo-2-deoxy-alpha-D-pentos-2-ene  (cytosol)
   Genes: IB49_01780
   Note: Included by getKEGGModelForOrganism (using HMMs)

5. dTDP-6-deoxy-L-talose:NADP+ 4-oxidoreductase (R02776), EC 1.1.1.134, 1.1.1.344
   NADP+ + dTDP-6-deoxy-beta-L-talose -> NADPH + H+ + dTDP-4-dehydro-beta-L-rhamnose  (cytosol)
   Genes: IB49_17995
   Note: Included by getKEGGModelForOrganism (using HMMs)

6. dTDP-6-deoxy-L-talose:NADP+ 4-oxidoreductase (reversible) (R02776_REV), EC 1.1.1.134, 1.1.1.344
   NADPH + H+ + dTDP-4-dehydro-beta-L-rhamnose -> NADP+ + dTDP-6-deoxy-beta-L-talose  (cytosol)
   Genes: IB49_17995
   Note: Included by getKEGGModelForOrganism (using HMMs)

7. dTDP-6-deoxy-beta-L-talose 4-epimerase (R10279), EC 5.1.3.25
   dTDP-6-deoxy-beta-L-talose -> dTDP-L-rhamnose  (cytosol)
   Genes: IB49_09140
   Note: Included by getKEGGModelForOrganism (using HMMs)

8. dTDP-6-deoxy-beta-L-talose 4-epimerase (reversible) (R10279_REV), EC 5.1.3.25
   dTDP-L-rhamnose -> dTDP-6-deoxy-beta-L-talose  (cytosol)
   Genes: IB49_09140
   Note: Included by getKEGGModelForOrganism (using HMMs)

9. dTDP-4-oxo-2,6-dideoxy-D-glucose:NADP+ 3-oxidoreductase (R05526), EC 1.1.1.384
   NADPH + H+ + dTDP-3,4-dioxo-2,6-dideoxy-D-glucose -> NADP+ + dTDP-4-oxo-2,6-dideoxy-D-glucose  (cytosol)
   Genes: IB49_01385
   Note: Included by getKEGGModelForOrganism (using HMMs)

10. dTDP-4-oxo-2,6-dideoxy-D-glucose:NADP+ 3-oxidoreductase (reversible) (R05526_REV), EC 1.1.1.384
   NADP+ + dTDP-4-oxo-2,6-dideoxy-D-glucose -> NADPH + H+ + dTDP-3,4-dioxo-2,6-dideoxy-D-glucose  (cytosol)
   Genes: IB49_01385
   Note: Included by getKEGGModelForOrganism (using HMMs)

11. dTDP-4-oxo-2,6-dideoxy-D-allose:NADP+ 3-oxidoreductase (R11051), EC 1.1.1.-
   NADPH + H+ + dTDP-3,4-dioxo-2,6-dideoxy-D-glucose -> NADP+ + dTDP-4-oxo-2,6-dideoxy-D-allose  (cytosol)
   Genes: IB49_01780
   Note: Included by getKEGGModelForOrganism (using HMMs)

12. dTDP-4-oxo-2,6-dideoxy-D-allose:NADP+ 3-oxidoreductase (reversible) (R11051_REV), EC 1.1.1.-
   NADP+ + dTDP-4-oxo-2,6-dideoxy-D-allose -> NADPH + H+ + dTDP-3,4-dioxo-2,6-dideoxy-D-glucose  (cytosol)
   Genes: IB49_01780
   Note: Included by getKEGGModelForOrganism (using HMMs)